AGORA2 Acinetobacter baumannii OIFC110: Peptide metabolism
Organism: Acinetobacter baumannii OIFC110
18 reactions and 6 genes.

reaction | equation | compartment | EC | gene rule | PMID
ALAASP1c: Hydrolysis of L-alanyl-L-aspartate | L-alanyl-L-aspartate + Water <=> L-alanine + L-aspartate | cytosol | 3.4.11.23 | (ACIN5110_RS21215 or ACIN5110_RS19380) or ACIN5110_RS11080 or (ACIN5110_RS19225 or ACIN5110_RS20550) or ACIN5110_RS19640 | -
ALAGLN1c: Hydrolysis of L-alanyl-L-glutamine | L-alanyl-L-glutamine + Water <=> L-alanine + L-glutamine | cytosol | 3.4.11.23 | (ACIN5110_RS19380 or ACIN5110_RS21215) or ACIN5110_RS11080 or (ACIN5110_RS20550 or ACIN5110_RS19225) or ACIN5110_RS19640 | -
ALAGLU1c: Hydrolysis of L-alanyl-L-glutamate | L-alanyl-L-glutamate + Water <=> L-alanine + L-glutamate | cytosol | 3.4.11.23 | (ACIN5110_RS19380 or ACIN5110_RS21215) or ACIN5110_RS11080 or (ACIN5110_RS20550 or ACIN5110_RS19225) or ACIN5110_RS19640 | -
ALAGLY1c: Hydrolysis of L-alanylglycine | L-alanylglycine + Water <=> L-alanine + Glycine | cytosol | 3.4.11.23 | (ACIN5110_RS19380 or ACIN5110_RS21215) or ACIN5110_RS11080 or (ACIN5110_RS20550 or ACIN5110_RS19225) or ACIN5110_RS19640 | -
ALAHIS1c: Hydrolysis of L-alanyl-L-histidine | L-alanyl-L-histidine + Water <=> L-alanine + L-histidine | cytosol | 3.4.11.23 | (ACIN5110_RS19380 or ACIN5110_RS21215) or ACIN5110_RS11080 or (ACIN5110_RS19225 or ACIN5110_RS20550) or ACIN5110_RS19640 | -
ALALEU1c: Hydrolysis of L-alanyl-L-leucine | L-alanyl-L-leucine + Water <=> L-alanine + L-leucine | cytosol | 3.4.11.23 | (ACIN5110_RS19380 or ACIN5110_RS21215) or ACIN5110_RS11080 or (ACIN5110_RS20550 or ACIN5110_RS19225) or ACIN5110_RS19640 | -
ALATHR1c: Hydrolysis of L-alanyl-L-threonine | L-alanyl-L-threonine + Water <=> L-alanine + L-threonine | cytosol | 3.4.11.23 | (ACIN5110_RS19380 or ACIN5110_RS21215) or ACIN5110_RS11080 or (ACIN5110_RS19225 or ACIN5110_RS20550) or ACIN5110_RS19640 | -
METALA1c: Hydrolysis of L-methionyl-L-alanine | Water + L-methionyl-L-alanine <=> L-alanine + L-methionine | cytosol | 3.4.11.23 | (ACIN5110_RS21215 or ACIN5110_RS19380) or ACIN5110_RS11080 or (ACIN5110_RS19225 or ACIN5110_RS20550) or ACIN5110_RS19640 | -
GLYMET1c: Hydrolysis of Glycyl-L-methionine | Glycyl-L-methionine + Water <=> Glycine + L-methionine | cytosol | 3.4.11.23 | (ACIN5110_RS21215 or ACIN5110_RS19380) or ACIN5110_RS11080 or (ACIN5110_RS19225 or ACIN5110_RS20550) or ACIN5110_RS19640 | -
GLYASN1c: Hydrolysis of Glycyl-L-asparagine | Glycyl-L-asparagine + Water <=> L-asparagine + Glycine | cytosol | 3.4.11.23 | (ACIN5110_RS21215 or ACIN5110_RS19380) or ACIN5110_RS11080 or (ACIN5110_RS19225 or ACIN5110_RS20550) or ACIN5110_RS19640 | -
GLYASP1c: Hydrolysis of Glycyl-L-aspartate | Glycyl-L-aspartate + Water <=> L-aspartate + Glycine | cytosol | 3.4.11.23 | (ACIN5110_RS19380 or ACIN5110_RS21215) or ACIN5110_RS11080 or (ACIN5110_RS20550 or ACIN5110_RS19225) or ACIN5110_RS19640 | -
GLYGLN1c: Hydrolysis of Glycyl-L-glutamine | Glycyl-L-glutamine + Water <=> L-glutamine + Glycine | cytosol | 3.4.11.23 | (ACIN5110_RS21215 or ACIN5110_RS19380) or ACIN5110_RS11080 or (ACIN5110_RS19225 or ACIN5110_RS20550) or ACIN5110_RS19640 | -
GLYGLU1c: Hydrolysis of Glycyl-L-glutamate | Glycyl-L-glutamate + Water <=> L-glutamate + Glycine | cytosol | 3.4.11.23 | (ACIN5110_RS19380 or ACIN5110_RS21215) or ACIN5110_RS11080 or (ACIN5110_RS19225 or ACIN5110_RS20550) or ACIN5110_RS19640 | -
GLYLEUHYDROc: Hydrolysis of Glycylleucine | Glycylleucine + Water <=> Glycine + L-leucine | cytosol | 3.4.11.2 | (ACIN5110_RS19380 or ACIN5110_RS21215) or ACIN5110_RS11080 or (ACIN5110_RS20550 or ACIN5110_RS19225) or ACIN5110_RS19640 | -
GLYPHEHYc: Hydrolysis of Glycylphenylalanine | Glycylphenylalanine + Water <=> Glycine + L-phenylalanine | cytosol | 3.4.11.2 | (ACIN5110_RS21215 or ACIN5110_RS19380) or ACIN5110_RS11080 or (ACIN5110_RS19225 or ACIN5110_RS20550) or ACIN5110_RS19640 | -
GLYPROPRO1c: Hydrolysis of Prolylglycine | Glycylproline + Water <=> Glycine + L-proline | cytosol | 3.4.13.18 | (ACIN5110_RS19380 or ACIN5110_RS21215) or ACIN5110_RS11080 or (ACIN5110_RS19225 or ACIN5110_RS20550) or ACIN5110_RS19640 | -
GLYTYR1c: Hydrolysis of Glycyl-L-tyrosine | Glycyl-L-tyrosine + Water <=> Glycine + L-tyrosine | cytosol | 3.4.11.23 | (ACIN5110_RS21215 or ACIN5110_RS19380) or ACIN5110_RS11080 or (ACIN5110_RS19225 or ACIN5110_RS20550) or ACIN5110_RS19640 | -
AMPTASEGC: Gly-Cys aminopeptidase | Gly-Cys + Water => L-cysteine + Glycine | cytosol | - | (ACIN5110_RS21215 or ACIN5110_RS19380) or ACIN5110_RS11080 or (ACIN5110_RS19225 or ACIN5110_RS20550) or ACIN5110_RS19640 | -

Genes: ACIN5110_RS21215, ACIN5110_RS19380, ACIN5110_RS11080, ACIN5110_RS19225, ACIN5110_RS20550, ACIN5110_RS19640